Transport in an organism or community that the file does not name
Subsystem of NT5074 (franciscozorrilla/melanie_screen_GEMs), a genome-scale metabolic model of an organism or community that the file does not name. It holds 122 reactions and 77 genes.
The model file names no subsystems; reactions are grouped by the subsystem or pathway that their identifiers have in BiGG, VMH, KEGG or MetaCyc, so a group may be only a fragment of its pathway.

1. 2 Phosphoglycolate transport inout via proton symport
   H+ [extracellular space] + 2-Phosphoglycolate [extracellular space] <=> 2-Phosphoglycolate [cytosol] + H+ [cytosol]

2. 3  AMP transport inout via proton symport
   3'-AMP [extracellular space] + H+ [extracellular space] <=> H+ [cytosol] + 3'-AMP [cytosol]

3. 3  CMP transport in via proton symport
   3'-cmp [extracellular space] + H+ [extracellular space] <=> H+ [cytosol] + 3'-cmp [cytosol]

4. Guanosine 3  phsophate transport inout via proton symport
   3'-GMP [extracellular space] + H+ [extracellular space] <=> H+ [cytosol] + 3'-GMP [cytosol]

5. 3  UMP transport in via proton symport
   3'-UMP [extracellular space] + H+ [extracellular space] <=> H+ [cytosol] + 3'-UMP [cytosol]

6. 4-hydroxy-L-threonine transport
   4-Hydroxy-L-threonine [extracellular space] <=> 4-Hydroxy-L-threonine [periplasm]

7. 5 Methylthio D ribose transport inout via proton symport
   5-Methylthio-D-ribose [extracellular space] + H+ [extracellular space] <=> 5-Methylthio-D-ribose [cytosol] + H+ [cytosol]

8. L arabinitol transport via passive diffusion
   L Arabinitol [extracellular space] <=> L Arabinitol [cytosol]

9. N-Acetyl-D-glucosamine transport via PEP:Pyr PTS
   Phosphoenolpyruvate [cytosol] + N-Acetyl-D-glucosamine [extracellular space] => N-Acetyl-D-glucosamine 6-phosphate [cytosol] + Pyruvate [cytosol]

10. Adenosine transport in via proton symport
   Adenosine [extracellular space] + H+ [extracellular space] => Adenosine [cytosol] + H+ [cytosol]
   Genes: NZ_CP050956_1_170

11. L-alanine transport via ABC system
   ATP [cytosol] + H2O [cytosol] + L-Alanine [extracellular space] => ADP [cytosol] + L-Alanine [cytosol] + H+ [cytosol] + Phosphate [cytosol]
   Genes: NZ_CP050956_1_2982 or NZ_CP050956_1_3384

12. ARB Dabc
   ATP [cytosol] + H2O [cytosol] + D Arabinose [extracellular space] => ADP [cytosol] + H+ [cytosol] + Phosphate [cytosol] + D Arabinose [cytosol]

13. L-arabinose transport via proton symport
   L-Arabinose [extracellular space] + H+ [extracellular space] <=> L-Arabinose [cytosol] + H+ [cytosol]
   Genes: NZ_CP050956_1_1755 or NZ_CP050956_1_2567

14. L-aspartate transport via ABC system, EC 3.6.3.21
   ATP [cytosol] + H2O [cytosol] + L-Aspartate [extracellular space] => ADP [cytosol] + L-Aspartate [cytosol] + H+ [cytosol] + Phosphate [cytosol]
   Genes: NZ_CP050956_1_392

15. Butanesulfonate transport via ABC system
   ATP [cytosol] + H2O [cytosol] + Butanesulfonate [extracellular space] => ADP [cytosol] + H+ [cytosol] + Phosphate [cytosol] + Butanesulfonate [cytosol]
   Genes: NZ_CP050956_1_3750

16. Calcium efflux  via ABC system, EC 3.6.3, 3.6.3.8
   ATP [cytosol] + Calcium [cytosol] + H2O [cytosol] => ADP [cytosol] + H+ [cytosol] + Phosphate [cytosol] + Calcium [extracellular space]
   Genes: NZ_CP050956_1_712

17. Cadmium transport out via ABC system, EC 3.6.3.46
   ATP [cytosol] + Cadmium [cytosol] + H2O [cytosol] => ADP [cytosol] + H+ [cytosol] + Phosphate [cytosol] + Cadmium [extracellular space]
   Genes: NZ_CP050956_1_2739

18. Oligo-cellulose (6) transport via ABC system
   ATP [cytosol] + H2O [cytosol] + Cellulose (n=6 repeating units) [extracellular space] => ADP [cytosol] + H+ [cytosol] + Phosphate [cytosol] + Cellulose (n=6 repeating units) [cytosol]

19. Cellobiose transport via ATP transporter
   ATP [cytosol] + H2O [cytosol] + Cellobiose [extracellular space] => ADP [cytosol] + H+ [cytosol] + Phosphate [cytosol] + Cellobiose [cytosol]

20. Choline transport via ABC system
   ATP [cytosol] + H2O [cytosol] + Choline [extracellular space] => ADP [cytosol] + Choline [cytosol] + H+ [cytosol] + Phosphate [cytosol]
   Genes: NZ_CP050956_1_2982 or NZ_CP050956_1_3872

21. Choline sulfate transport in via ABC system
   ATP [cytosol] + H2O [cytosol] + Choline sulfate [extracellular space] => ADP [cytosol] + H+ [cytosol] + Phosphate [cytosol] + Choline sulfate [cytosol]
   Genes: NZ_CP050956_1_3872

22. L-carnitine transport via ABC system
   ATP [cytosol] + H2O [cytosol] + L-Carnitine [extracellular space] => ADP [cytosol] + L-Carnitine [cytosol] + H+ [cytosol] + Phosphate [cytosol]
   Genes: NZ_CP050956_1_3872

23. Chromate transport out via proton antiport
   H+ [extracellular space] + Chromate [cytosol] => H+ [cytosol] + Chromate [extracellular space]
   Genes: NZ_CP050956_1_1835

24. Cytosine transport in via proton symport
   Cytosine [extracellular space] + H+ [extracellular space] => Cytosine [cytosol] + H+ [cytosol]

25. Copper export via ATPase, EC 3.6.3.4
   ATP [cytosol] + Cu2+ [cytosol] + H2O [cytosol] => ADP [cytosol] + H+ [cytosol] + Phosphate [cytosol] + Cu2+ [extracellular space]
   Genes: NZ_CP050956_1_3371

26. L cystine transport via ABC system
   ATP [cytosol] + H2O [cytosol] + L-Cystathionine [extracellular space] => ADP [cytosol] + L-Cystathionine [cytosol] + H+ [cytosol] + Phosphate [cytosol]

27. Cytidine transport in via proton symport
   Cytidine [extracellular space] + H+ [extracellular space] => Cytidine [cytosol] + H+ [cytosol]
   Genes: NZ_CP050956_1_170

28. D-alanine transport via proton symport
   D-Alanine [extracellular space] + H+ [extracellular space] <=> D-Alanine [cytosol] + H+ [cytosol]
   Genes: NZ_CP050956_1_1383 or NZ_CP050956_1_3181

29. Dodecanoate transport via proton symport
   Dodecanoate (n-C12:0) [periplasm] + H+ [periplasm] => Dodecanoate (n-C12:0) [cytosol] + H+ [cytosol]

30. Dextrin transport in via proton symport
   H+ [extracellular space] + Dextrin [extracellular space] => H+ [cytosol] + Dextrin [cytosol]

31. D-serine transport via proton symport
   H+ [extracellular space] + D-Serine [extracellular space] <=> H+ [cytosol] + D-Serine [cytosol]
   Genes: NZ_CP050956_1_3181

32. Iron (II) transport via ABC system
   ATP [cytosol] + H2O [cytosol] + Fe2+ [extracellular space] => ADP [cytosol] + Fe2+ [cytosol] + H+ [cytosol] + Phosphate [cytosol]
   Genes: NZ_CP050956_1_3953

33. Iron (III) transport via ABC system, EC 3.6.3.30
   ATP [cytosol] + H2O [cytosol] + Fe3+ [extracellular space] => ADP [cytosol] + Fe3+ [cytosol] + H+ [cytosol] + Phosphate [cytosol]
   Genes: NZ_CP050956_1_17 or NZ_CP050956_1_2200 or (NZ_CP050956_1_17 and NZ_CP050956_1_2200)

34. Iron  III  dicitrate transport via ABC system
   ATP [cytosol] + H2O [cytosol] + 2 Citrate [extracellular space] + Fe3+ [extracellular space] => ADP [cytosol] + 2 Citrate [cytosol] + Fe3+ [cytosol] + H+ [cytosol] + Phosphate [cytosol]
   Genes: NZ_CP050956_1_3460

35. D-fructose transport via PEP:Pyr PTS
   Phosphoenolpyruvate [cytosol] + D-Fructose [extracellular space] => D-Fructose 1-phosphate [cytosol] + Pyruvate [cytosol]

36. D-fructose transport in via proton symport (periplasm)
   D-Fructose [periplasm] + H+ [periplasm] => D-Fructose [cytosol] + H+ [cytosol]

37. D galactose transport in via proton symport
   D-Galactose [extracellular space] + H+ [extracellular space] => D-Galactose [cytosol] + H+ [cytosol]
   Genes: NZ_CP050956_1_1755 or NZ_CP050956_1_3028

38. Galactitol transport via PEP:Pyr PTS
   Phosphoenolpyruvate [cytosol] + Galactitol [extracellular space] => Galactitol 1-phosphate [cytosol] + Pyruvate [cytosol]

39. Gamma butyrobetaine transport in via ABC system
   ATP [cytosol] + H2O [cytosol] + Gamma-butyrobetaine [extracellular space] => ADP [cytosol] + Gamma-butyrobetaine [cytosol] + H+ [cytosol] + Phosphate [cytosol]
   Genes: NZ_CP050956_1_3872

40. Glucomannan transport via ABC system
   ATP [cytosol] + H2O [cytosol] + Glucomannan (n=6 repeat units, glc beta-1,4 man) [extracellular space] => ADP [cytosol] + H+ [cytosol] + Phosphate [cytosol] + Glucomannan (n=6 repeat units, glc beta-1,4 man) [cytosol]

41. D gluconate transport via proton symport
   H+ [extracellular space] + D Gluconate [extracellular space] => H+ [cytosol] + D Gluconate [cytosol]
   Genes: NZ_CP050956_1_3812

42. D-gluconate transport via proton symport, reversible
   D-Gluconate [extracellular space] + H+ [extracellular space] <=> D-Gluconate [cytosol] + H+ [cytosol]
   Genes: NZ_CP050956_1_1616 or NZ_CP050956_1_3812

43. D-glucuronate transport via proton symport, reversible
   D-Glucuronate [extracellular space] + H+ [extracellular space] <=> D-Glucuronate [cytosol] + H+ [cytosol]

44. L-glutamine transport via ABC system, EC 3.6.3.21
   ATP [cytosol] + H2O [cytosol] + L-Glutamine [extracellular space] => ADP [cytosol] + L-Glutamine [cytosol] + H+ [cytosol] + Phosphate [cytosol]
   Genes: NZ_CP050956_1_2107 or NZ_CP050956_1_871

45. L-glutamate transport via ABC system, EC 3.6.3.21
   ATP [cytosol] + H2O [cytosol] + L-Glutamate [extracellular space] => ADP [cytosol] + L-Glutamate [cytosol] + H+ [cytosol] + Phosphate [cytosol]
   Genes: NZ_CP050956_1_2107 or NZ_CP050956_1_392

46. Glucan transport via ATP transporter
   ATP [cytosol] + H2O [cytosol] + Beta-1,3/1,4-glucan (Barley, n=6, Glc beta1->3,4 Glc) [extracellular space] => ADP [cytosol] + H+ [cytosol] + Phosphate [cytosol] + Beta-1,3/1,4-glucan (Barley, n=6, Glc beta1->3,4 Glc) [cytosol]

47. Glucan transport via ATP transporter
   ATP [cytosol] + H2O [cytosol] + Beta-1,3/1,4-glucan (Barley, n=4, Glc beta1->3,4 Glc) [extracellular space] => ADP [cytosol] + H+ [cytosol] + Phosphate [cytosol] + Beta-1,3/1,4-glucan (Barley, n=4, Glc beta1->3,4 Glc) [cytosol]

48. Glycine betaine transport via ABC system
   ATP [cytosol] + H2O [cytosol] + Glycine betaine [extracellular space] => ADP [cytosol] + Glycine betaine [cytosol] + H+ [cytosol] + Phosphate [cytosol]
   Genes: NZ_CP050956_1_3872 or (NZ_CP050956_1_2603 and NZ_CP050956_1_2604) or (NZ_CP050956_1_2603 and NZ_CP050956_1_2604 and NZ_CP050956_1_2605)

49. Glycine betaine transport via proton symport, reversible
   Glycine betaine [extracellular space] + H+ [extracellular space] <=> Glycine betaine [cytosol] + H+ [cytosol]

50. Glycogen transport in
   Glycogen [extracellular space] => Glycogen [cytosol]

51. Glycerol transport via uniport (facilitated diffusion)
   Glycerol [extracellular space] => Glycerol [cytosol]
   Genes: NZ_CP050956_1_160

52. Hexadecanoate transport via proton symport
   H+ [periplasm] + Hexadecanoate (n-C16:0) [periplasm] => H+ [cytosol] + Hexadecanoate (n-C16:0) [cytosol]
   Genes: NZ_CP050956_1_757

53. L-histidine transport via ABC system, EC 3.6.3.21
   ATP [cytosol] + H2O [cytosol] + L-Histidine [extracellular space] => ADP [cytosol] + H+ [cytosol] + L-Histidine [cytosol] + Phosphate [cytosol]
   Genes: NZ_CP050956_1_237

54. Indoleacetaldehyde transport  extracellular
   Indole 3 acetaldehyde [cytosol] <=> Indole 3 acetaldehyde [extracellular space]

55. L-isoleucine transport via ABC system
   ATP [cytosol] + H2O [cytosol] + L-Isoleucine [extracellular space] => ADP [cytosol] + H+ [cytosol] + L-Isoleucine [cytosol] + Phosphate [cytosol]
   Genes: NZ_CP050956_1_2982 or NZ_CP050956_1_3384

56. Inositol transport in via proton symport
   H+ [extracellular space] + Myo-Inositol [extracellular space] <=> H+ [cytosol] + Myo-Inositol [cytosol]
   Genes: NZ_CP050956_1_1755

57. Potassium ABC transporter, EC 3.6.3.12
   ATP [cytosol] + H2O [cytosol] + Potassium [extracellular space] => ADP [cytosol] + H+ [cytosol] + Potassium [cytosol] + Phosphate [cytosol]
   Genes: NZ_CP050956_1_2374 or NZ_CP050956_1_2375 or (NZ_CP050956_1_2374 and NZ_CP050956_1_2375) or (NZ_CP050956_1_2373 and NZ_CP050956_1_2374 and NZ_CP050956_1_2375)

58. Lactose transport via PEP:Pyr PTS
   Phosphoenolpyruvate [cytosol] + Lactose [extracellular space] => Pyruvate [cytosol] + Lactose-6-phosphate [cytosol]

59. Lactose transport via ABC system (import)
   ATP [cytosol] + H2O [cytosol] + Lactose [extracellular space] => ADP [cytosol] + H+ [cytosol] + Lactose [cytosol] + Phosphate [cytosol]

60. Cysteate transport via ABC system
   ATP [cytosol] + H2O [cytosol] + L-Cysteate [extracellular space] => ADP [cytosol] + H+ [cytosol] + Phosphate [cytosol] + L-Cysteate [cytosol]
   Genes: NZ_CP050956_1_3750

61. L-leucine transport via ABC system
   ATP [cytosol] + H2O [cytosol] + L-Leucine [extracellular space] => ADP [cytosol] + H+ [cytosol] + L-Leucine [cytosol] + Phosphate [cytosol]
   Genes: NZ_CP050956_1_2982 or NZ_CP050956_1_3384

62. Laminoribiose transport via ABC-transporter
   ATP [cytosol] + H2O [cytosol] + Laminaribiose [extracellular space] => ADP [cytosol] + H+ [cytosol] + Phosphate [cytosol] + Laminaribiose [cytosol]

63. Malate HNa lactate antiporter
   L-Lactate [cytosol] + Sodium [cytosol] + 2 H+ [extracellular space] + L-Malate [extracellular space] => 2 H+ [cytosol] + L-Malate [cytosol] + L-Lactate [extracellular space] + Sodium [extracellular space]
   Genes: NZ_CP050956_1_1196

64. Malate transport via diffusion (periplasm to cytosol)
   H+ [periplasm] + L-Malate [periplasm] <=> H+ [cytosol] + L-Malate [cytosol]

65. Na+/malate symporter
   L-Malate [extracellular space] + Sodium [extracellular space] => L-Malate [periplasm] + Sodium [periplasm]

66. Maltose transport via ABC system, EC 3.6.3.19
   ATP [cytosol] + H2O [cytosol] + Maltose [extracellular space] => ADP [cytosol] + H+ [cytosol] + Maltose [cytosol] + Phosphate [cytosol]

67. Mannotriose transport via ABC transporter
   ATP [cytosol] + H2O [cytosol] + Mannotriose (beta-1,4) [extracellular space] => ADP [cytosol] + H+ [cytosol] + Phosphate [cytosol] + Mannotriose (beta-1,4) [cytosol]

68. Mannotetraose transport via ABC transporter
   ATP [cytosol] + H2O [cytosol] + Mannotetraose [extracellular space] => ADP [cytosol] + H+ [cytosol] + Phosphate [cytosol] + Mannotetraose [cytosol]

69. L-methionine transport via ABC system
   ATP [cytosol] + H2O [cytosol] + L-Methionine [extracellular space] => ADP [cytosol] + H+ [cytosol] + L-Methionine [cytosol] + Phosphate [cytosol]
   Genes: NZ_CP050956_1_2107 or NZ_CP050956_1_392 or NZ_CP050956_1_871

70. L methionine S oxide transport via ABC system
   ATP [cytosol] + H2O [cytosol] + L Methionine S oxide [extracellular space] => ADP [cytosol] + H+ [cytosol] + Phosphate [cytosol] + L Methionine S oxide [cytosol]
   Genes: NZ_CP050956_1_392 or NZ_CP050956_1_871

71. L methionine R oxide transport via ABC system
   ATP [cytosol] + H2O [cytosol] + L methionine R oxide [extracellular space] => ADP [cytosol] + H+ [cytosol] + Phosphate [cytosol] + L methionine R oxide [cytosol]
   Genes: NZ_CP050956_1_392 or NZ_CP050956_1_871

72. Magnesium transport via ABC system, EC 3.6.3.2
   ATP [cytosol] + H2O [cytosol] + Magnesium [extracellular space] => ADP [cytosol] + H+ [cytosol] + Magnesium [cytosol] + Phosphate [cytosol]
   Genes: NZ_CP050956_1_3211

73. Magnesium transport in/out via permease (no H+)
   Magnesium [extracellular space] => Magnesium [cytosol]
   Genes: NZ_CP050956_1_1057 or NZ_CP050956_1_3703

74. Manganese transport via ABC system, EC 3.6.3.35
   ATP [cytosol] + H2O [cytosol] + Mn2+ [extracellular space] => ADP [cytosol] + H+ [cytosol] + Mn2+ [cytosol] + Phosphate [cytosol]
   Genes: NZ_CP050956_1_1561 and NZ_CP050956_1_1562 and NZ_CP050956_1_1630

75. Manganese transport in via proton symport
   H+ [extracellular space] + Mn2+ [extracellular space] => H+ [cytosol] + Mn2+ [cytosol]
   Genes: NZ_CP050956_1_3866

76. Molybdate transport via ABC system, EC 3.6.3.29
   ATP [cytosol] + H2O [cytosol] + Molybdate [extracellular space] => ADP [cytosol] + H+ [cytosol] + Molybdate [cytosol] + Phosphate [cytosol]
   Genes: NZ_CP050956_1_2755 or NZ_CP050956_1_3849

77. Methanesulfonate transport via ABC system
   ATP [cytosol] + H2O [cytosol] + Methanesulfonate [extracellular space] => ADP [cytosol] + H+ [cytosol] + Methanesulfonate [cytosol] + Phosphate [cytosol]
   Genes: NZ_CP050956_1_3750

78. NADH: quinone oxidoreductas, NQR-type
   4 H+ [cytosol] + Sodium [cytosol] + NADH [cytosol] + Ubiquinone-8 [cytosol] => NAD+ [cytosol] + Ubiquinol-8 [cytosol] + 3 H+ [periplasm] + Sodium [periplasm]
   Genes: NZ_CP050956_1_3576 and NZ_CP050956_1_3577 and NZ_CP050956_1_3578 and NZ_CP050956_1_3580 and NZ_CP050956_1_3581

79. Sodium proton antiporter (H:NA is 2)
   Sodium [cytosol] + 2 H+ [extracellular space] => 2 H+ [cytosol] + Sodium [extracellular space]
   Genes: NZ_CP050956_1_3388

80. Nickel transport via ABC system, EC 3.6.3.24
   ATP [cytosol] + H2O [cytosol] + Nickel [extracellular space] => ADP [cytosol] + H+ [cytosol] + Nickel [cytosol] + Phosphate [cytosol]
   Genes: NZ_CP050956_1_3147 or NZ_CP050956_1_392

81. Nitrate transport in via proton symport
   H+ [extracellular space] + Nitrate [extracellular space] => H+ [cytosol] + Nitrate [cytosol]

82. Nitrate transport in via nitrite antiport
   Nitrite [cytosol] + Nitrate [extracellular space] => Nitrate [cytosol] + Nitrite [extracellular space]

83. O-antigen unit (O5) translocase
   H+ [periplasm] + Undecaprenyl diphosphate galactose-rhamnose-mannose-abequose-acetyl [cytosol] => H+ [cytosol] + Undecaprenyl diphosphate galactose-rhamnose-mannose-abequose-acetyl [periplasm]

84. O-antigen unit (O5) translocase
   Undecaprenyl diphosphate galactose-rhamnose-mannose-abequose-acetyl [periplasm] => Undecaprenyl diphosphate galactose-rhamnose-mannose-abequose-acetyl [extracellular space]

85. Octadecanoate transport via proton symport
   H+ [periplasm] + Octadecanoate (n-C18:0) [periplasm] => H+ [cytosol] + Octadecanoate (n-C18:0) [cytosol]

86. Octadecenoate transport via proton symport
   H+ [periplasm] + Octadecenoate (n-C18:1) [periplasm] => H+ [cytosol] + Octadecenoate (n-C18:1) [cytosol]

87. PACt2r
   H+ [extracellular space] + Phenylacetic acid [extracellular space] <=> H+ [cytosol] + Phenylacetic acid [cytosol]

88. Pdima translocase
   Phthiocerol dimycocerosate A (Mtb) [cytosol] => Phthiocerol dimycocerosate A (Mtb) [extracellular space]

89. Phosphate transport via ABC system, EC 3.6.3.27
   ATP [cytosol] + H2O [cytosol] + Phosphate [extracellular space] => ADP [cytosol] + H+ [cytosol] + 2 Phosphate [cytosol]
   Genes: NZ_CP050956_1_896 or (NZ_CP050956_1_1064 and NZ_CP050956_1_894 and NZ_CP050956_1_895 and NZ_CP050956_1_896)

90. Phosphate transport in/out via three Na+ symporter
   3 Sodium [extracellular space] + Phosphate [extracellular space] => 3 Sodium [cytosol] + Phosphate [cytosol]
   Genes: NZ_CP050956_1_1635

91. L-proline transport via ABC system
   ATP [cytosol] + H2O [cytosol] + L-Proline [extracellular space] => ADP [cytosol] + H+ [cytosol] + Phosphate [cytosol] + L-Proline [cytosol]
   Genes: NZ_CP050956_1_2982 or (NZ_CP050956_1_2604 and NZ_CP050956_1_871) or (NZ_CP050956_1_2603 and NZ_CP050956_1_2604 and NZ_CP050956_1_2605)

92. Putrescine transport via ABC system, EC 3.6.3.31
   ATP [cytosol] + H2O [cytosol] + Putrescine [extracellular space] => ADP [cytosol] + H+ [cytosol] + Phosphate [cytosol] + Putrescine [cytosol]
   Genes: (NZ_CP050956_1_2982 and NZ_CP050956_1_3048) or (NZ_CP050956_1_3047 and NZ_CP050956_1_3048)

93. Agmatine/putrescine antiporter (periplasm)
   Putrescine [cytosol] + Agmatine [periplasm] <=> Agmatine [cytosol] + Putrescine [periplasm]

94. Raffinose transport in via proton symport
   H+ [extracellular space] + Raffinose [extracellular space] => H+ [cytosol] + Raffinose [cytosol]

95. D-ribose transport via ABC system, EC 3.6.3.17
   ATP [cytosol] + H2O [cytosol] + D-Ribose [extracellular space] => ADP [cytosol] + H+ [cytosol] + Phosphate [cytosol] + D-Ribose [cytosol]
   Genes: NZ_CP050956_1_3750

96. L-rhamnose transport (ATP-dependent)
   ATP [cytosol] + H2O [cytosol] + L-Rhamnose [extracellular space] => ADP [cytosol] + H+ [cytosol] + Phosphate [cytosol] + L-Rhamnose [cytosol]
   Genes: NZ_CP050956_1_2982

97. Nicotinamide riboside transport into periplasm
   N Ribosylnicotinamide C11H15N2O5 [extracellular space] => N Ribosylnicotinamide C11H15N2O5 [periplasm]

98. Nicotinamide riboside transport
   N Ribosylnicotinamide C11H15N2O5 [periplasm] => N Ribosylnicotinamide C11H15N2O5 [cytosol]
   Genes: NZ_CP050956_1_2064

99. Ferredoxin:NAD oxidoreductase ( 2 protons traslocation)
   3 H+ [cytosol] + NAD+ [cytosol] + Ferredoxin (reduced form 4:2) [cytosol] => NADH [cytosol] + 2 H+ [extracellular space] + Ferredoxin (oxidized form 4:2) [cytosol]
   Genes: NZ_CP050956_1_4203 and NZ_CP050956_1_4204 and NZ_CP050956_1_4205 and NZ_CP050956_1_4206 and NZ_CP050956_1_4207 and NZ_CP050956_1_4208

100. Sulfate transport in via proton symport
   H+ [extracellular space] + Sulfate [extracellular space] => H+ [cytosol] + Sulfate [cytosol]
   Genes: NZ_CP050956_1_1502

101. Spermidine transport via ABC system, EC 3.6.3.31
   ATP [cytosol] + H2O [cytosol] + Spermidine [extracellular space] => ADP [cytosol] + H+ [cytosol] + Phosphate [cytosol] + Spermidine [cytosol]
   Genes: (NZ_CP050956_1_2982 and NZ_CP050956_1_3048) or (NZ_CP050956_1_3047 and NZ_CP050956_1_3048) or (NZ_CP050956_1_3046 and NZ_CP050956_1_3047 and NZ_CP050956_1_3048 and NZ_CP050956_1_3049)

102. Sulfur diffusion
   Sulfur [extracellular space] <=> Sulfur [cytosol]
   Genes: none (spontaneous)

103. Sulfoacetate transport via ABC system
   ATP [cytosol] + H2O [cytosol] + Sulfoacetate [extracellular space] => ADP [cytosol] + H+ [cytosol] + Phosphate [cytosol] + Sulfoacetate [cytosol]
   Genes: NZ_CP050956_1_3750

104. Sulfate transport via ABC system, EC 3.6.3.25
   ATP [cytosol] + H2O [cytosol] + Sulfate [extracellular space] => ADP [cytosol] + H+ [cytosol] + Phosphate [cytosol] + Sulfate [cytosol]
   Genes: NZ_CP050956_1_2755 or NZ_CP050956_1_3849 or NZ_CP050956_1_412

105. Taurine transport via ABC system, EC 3.6.3.36
   ATP [cytosol] + H2O [cytosol] + Taurine [extracellular space] => ADP [cytosol] + H+ [cytosol] + Phosphate [cytosol] + Taurine [cytosol]
   Genes: NZ_CP050956_1_3750 or (NZ_CP050956_1_3848 and NZ_CP050956_1_3849)

106. Thymidine transport in via proton symport
   H+ [extracellular space] + Thymidine [extracellular space] => H+ [cytosol] + Thymidine [cytosol]
   Genes: NZ_CP050956_1_170

107. Thymine transport inout via proton symport
   H+ [extracellular space] + Thymine [extracellular space] <=> H+ [cytosol] + Thymine [cytosol]

108. Trehalose transport via PEP:Pyr PTS, EC 2.7.1.69
   Phosphoenolpyruvate [cytosol] + Trehalose [extracellular space] => Pyruvate [cytosol] + Alpha,alpha'-Trehalose 6-phosphate [cytosol]

109. Thiosulfate transport via ABC system, EC 3.6.3.25
   ATP [cytosol] + H2O [cytosol] + Thiosulfate [extracellular space] => ADP [cytosol] + H+ [cytosol] + Phosphate [cytosol] + Thiosulfate [cytosol]
   Genes: NZ_CP050956_1_2755 or NZ_CP050956_1_3849 or NZ_CP050956_1_412

110. Tetradecanoate transport via proton symport
   H+ [periplasm] + Tetradecanoate (n-C14:0) [periplasm] => H+ [cytosol] + Tetradecanoate (n-C14:0) [cytosol]

111. L-valine transport via ABC system
   ATP [cytosol] + H2O [cytosol] + L-Valine [extracellular space] => ADP [cytosol] + H+ [cytosol] + Phosphate [cytosol] + L-Valine [cytosol]
   Genes: NZ_CP050956_1_2982 or NZ_CP050956_1_3384

112. Xanthine transport in via proton symport
   H+ [extracellular space] + Xanthine [extracellular space] => H+ [cytosol] + Xanthine [cytosol]
   Genes: NZ_CP050956_1_4003

113. Xylotriose ABC transport
   ATP [cytosol] + H2O [cytosol] + Xylotriose [extracellular space] => ADP [cytosol] + H+ [cytosol] + Phosphate [cytosol] + Xylotriose [cytosol]

114. D-xylose transport via ABC system
   ATP [cytosol] + H2O [cytosol] + D-Xylose [extracellular space] => ADP [cytosol] + H+ [cytosol] + Phosphate [cytosol] + D-Xylose [cytosol]
   Genes: NZ_CP050956_1_129 and NZ_CP050956_1_3815

115. Oligo-xylan ABC transport
   ATP [cytosol] + H2O [cytosol] + Xylan (4 backbone units, 1 glcur side chain) [extracellular space] => ADP [cytosol] + H+ [cytosol] + Phosphate [cytosol] + Xylan (4 backbone units, 1 glcur side chain) [cytosol]

116. Xylobiose ABC transport
   ATP [cytosol] + H2O [cytosol] + Xylobiose [extracellular space] => ADP [cytosol] + H+ [cytosol] + Phosphate [cytosol] + Xylobiose [cytosol]

117. D-xylose transport in via proton symport
   H+ [extracellular space] + D-Xylose [extracellular space] => H+ [cytosol] + D-Xylose [cytosol]
   Genes: NZ_CP050956_1_1755 or NZ_CP050956_1_3284

118. Zinc transport via ABC system, EC 3.6.3.5
   ATP [cytosol] + H2O [cytosol] + Zinc [extracellular space] => ADP [cytosol] + H+ [cytosol] + Phosphate [cytosol] + Zinc [cytosol]
   Genes: NZ_CP050956_1_412 or (NZ_CP050956_1_1561 and NZ_CP050956_1_1562 and NZ_CP050956_1_1630)

119. Acetoin transport via ABC system
   ATP [cytosol] + H2O [cytosol] + R Acetoin [extracellular space] => ADP [cytosol] + H+ [cytosol] + Phosphate [cytosol] + R Acetoin [cytosol]
   Genes: NZ_CP050956_1_2106 and NZ_CP050956_1_3055 and NZ_CP050956_1_3557

120. Acetoin efflux  via ABC system
   ATP [cytosol] + H2O [cytosol] + R Acetoin [cytosol] => ADP [cytosol] + H+ [cytosol] + Phosphate [cytosol] + R Acetoin [extracellular space]
   Genes: NZ_CP050956_1_2106 and NZ_CP050956_1_3055 and NZ_CP050956_1_3557

121. Cobalt transport via ABC system
   ATP [cytosol] + H2O [cytosol] + Co2+ [extracellular space] => ADP [cytosol] + Co2+ [cytosol] + H+ [cytosol] + Phosphate [cytosol]
   Genes: NZ_CP050956_1_1744 or NZ_CP050956_1_4099

122. Cobalt (Co+2) transport via diffusion (extracellular to cytoplasm)
   Co2+ [cytosol] <=> Co2+ [extracellular space]
   Genes: NZ_CP050956_1_3703

Genes: NZ_CP050956_1_2106, NZ_CP050956_1_3055, NZ_CP050956_1_3557, NZ_CP050956_1_170, NZ_CP050956_1_2982, NZ_CP050956_1_3384, NZ_CP050956_1_1755, NZ_CP050956_1_2567, NZ_CP050956_1_392, NZ_CP050956_1_3750, NZ_CP050956_1_712, NZ_CP050956_1_2739, NZ_CP050956_1_3872, NZ_CP050956_1_1744, NZ_CP050956_1_4099, NZ_CP050956_1_3703, NZ_CP050956_1_1835, NZ_CP050956_1_3371, NZ_CP050956_1_1383, NZ_CP050956_1_3181, NZ_CP050956_1_3953, NZ_CP050956_1_17, NZ_CP050956_1_2200, NZ_CP050956_1_3460, NZ_CP050956_1_3028, NZ_CP050956_1_3812, NZ_CP050956_1_1616, NZ_CP050956_1_2107, NZ_CP050956_1_871, NZ_CP050956_1_2603, NZ_CP050956_1_2604, NZ_CP050956_1_2605, NZ_CP050956_1_160, NZ_CP050956_1_757, NZ_CP050956_1_237, NZ_CP050956_1_2374, NZ_CP050956_1_2375, NZ_CP050956_1_2373, NZ_CP050956_1_1196, NZ_CP050956_1_3211, NZ_CP050956_1_1057, NZ_CP050956_1_1561, NZ_CP050956_1_1562, NZ_CP050956_1_1630, NZ_CP050956_1_3866, NZ_CP050956_1_2755, NZ_CP050956_1_3849, NZ_CP050956_1_3576, NZ_CP050956_1_3577, NZ_CP050956_1_3578, NZ_CP050956_1_3580, NZ_CP050956_1_3581, NZ_CP050956_1_3388, NZ_CP050956_1_3147, NZ_CP050956_1_896, NZ_CP050956_1_1064, NZ_CP050956_1_894, NZ_CP050956_1_895, NZ_CP050956_1_1635, NZ_CP050956_1_3048, NZ_CP050956_1_3047, NZ_CP050956_1_2064, NZ_CP050956_1_4203, NZ_CP050956_1_4204, NZ_CP050956_1_4205, NZ_CP050956_1_4206, NZ_CP050956_1_4207, NZ_CP050956_1_4208, NZ_CP050956_1_1502, NZ_CP050956_1_3046, NZ_CP050956_1_3049, NZ_CP050956_1_412, NZ_CP050956_1_3848, NZ_CP050956_1_4003, NZ_CP050956_1_129, NZ_CP050956_1_3815, NZ_CP050956_1_3284